Phenylalanine metabolism - Bacillus cereus G9842
KEGG pathway bcg00360
Organism: Bacillus cereus G9842 (Prokaryotes > Bacteria > Bacilli > Bacillus)
Genes are placed on KEGG's reference pathway by orthology. The organism may not use every step.
Class: Metabolism > Amino acid metabolism

[Reactions]
  (3S)-3-Hydroxyadipyl-CoA => 3-Oxoadipyl-CoA. (3S)-3-Hydroxyadipyl-CoA + NAD+ <=> 3-Oxoadipyl-CoA + NADH + H+ (R06941, EC 1.1.1.157). Catalysed by 3-hydroxybutyryl-CoA dehydrogenase: BCG9842_B5486.
  Phenylpyruvate <=> L-Phenylalanine. L-Phenylalanine + 2-Oxoglutarate <=> Phenylpyruvate + L-Glutamate (R00694, EC 2.6.1.1, 2.6.1.9). Catalysed by aspartate aminotransferase: aspB (BCG9842_B3744); histidinol-phosphate aminotransferase: hisC2 (BCG9842_B2282), hisC1 (BCG9842_B3771).
  Phenylpyruvate => 2-Hydroxyphenylacetate. Phenylpyruvate + Oxygen <=> 2-Hydroxyphenylacetate + CO2 (R01372, EC 1.13.11.27). Catalysed by 4-hydroxyphenylpyruvate dioxygenase: hppD (BCG9842_B5070).
  D-Phenylalanine <=> Phenylpyruvate. D-Phenylalanine + 2-Oxoglutarate <=> Phenylpyruvate + D-Glutamate (R01582, EC 2.6.1.21). Catalysed by D-alanine transaminase: dat1 (BCG9842_B3086), dat2 (BCG9842_B5604).
  2-Phenylacetamide => Phenylacetic acid. 2-Phenylacetamide + H2O <=> Phenylacetic acid + Ammonia (R02540, EC 3.5.1.4). Catalysed by amidase: BCG9842_B3418, BCG9842_B2755, BCG9842_B3247.
  Phenethylamine <=> Phenylacetaldehyde. Phenethylamine + Oxygen + H2O <=> Phenylacetaldehyde + Ammonia + Hydrogen peroxide (R02613, EC 1.4.3.4). Catalysed by monoamine oxidase: BCG9842_B3289, BCG9842_B3414.
  L-Phenylalanine => L-Tyrosine. Tetrahydrobiopterin + L-Phenylalanine + Oxygen <=> Dihydrobiopterin + L-Tyrosine + H2O (R01795, EC 1.14.16.1). Catalysed by phenylalanine-4-hydroxylase: BCG9842_B0759.
